iRH830_blood.smbl (St659/SodalisFBAEvolution): Membrane Lipid Metabolism
Organism: an organism or community that the file does not name
21 reactions.
The model file names no subsystems; reactions are grouped by the subsystem or pathway that their identifiers have in BiGG, VMH, KEGG or MetaCyc, so a group may be only a fragment of its pathway.

1. Acetyl-CoA carboxylase, EC 6.4.1.2
   Acetyl-CoA + ATP C10H12N5O13P3 + Bicarbonate ⇌ ADP C10H12N5O10P2 + H+ + Malonyl CoA C24H33N7O19P3S + Phosphate  (cytosol)

2. Malonyl-CoA-ACP transacylase, EC 2.3.1.-, 2.3.1.0, 2.3.1.39
   Acyl carrier protein + Malonyl CoA C24H33N7O19P3S ⇌ CoA + Malonyl-[acyl-carrier protein]  (cytosol)

3. Fatty acid biosynthesis (n-C12:0)
   Acetoacetyl-ACP + 14 H+ + 4 Malonyl-[acyl-carrier protein] + 10 NADPH → 4 Acyl carrier protein + 4 CO2 + Dodecanoyl-ACP (n-C12:0ACP) + 5 H2O + 10 NADP+  (cytosol)

4. Acetyl-CoA ACP transacylase, EC 2.3.1.-, 2.3.1.179, 2.3.1.180
   Acyl carrier protein + Acetyl-CoA ⇌ Acetyl-ACP + CoA  (cytosol)

5. Beta-ketoacyl-ACP synthase, EC 2.3.1.-, 2.3.1.179, 2.3.1.180
   Acetyl-ACP + H+ + Malonyl-[acyl-carrier protein] → Acyl carrier protein + Acetoacetyl-ACP + CO2  (cytosol)

6. Fatty acid biosynthesis (n-C14:0)
   Acetoacetyl-ACP + 17 H+ + 5 Malonyl-[acyl-carrier protein] + 12 NADPH → 5 Acyl carrier protein + 5 CO2 + 6 H2O + Myristoyl-ACP (n-C14:0ACP) + 12 NADP+  (cytosol)

7. Phosphatidic acid synthase (Ecoli)
   Glycerol 3-phosphate + 0.14 Cis-hexadec-9-enoyl-[acyl-carrier protein] (n-C16:1) + 0.04 Myristoyl-ACP (n-C14:0ACP) + Cis-octadec-11-enoyl-[acyl-carrier protein] (n-C18:1) + 0.72 Palmitoyl-ACP (n-C16:0ACP) + 0.1 Cis-tetradec-7-enoyl-[acyl-carrier protein] (n-C14:1) → 2 Acyl carrier protein + 0.02 Phosphatidate (E.coli)  (cytosol)

8. CDP-Diacylglycerol synthetase (Ecoli)
   CTP C9H12N3O14P3 + H+ + 0.02 Phosphatidate (E.coli) ⇌ 0.02 CDPdiacylglycerol (E coli) + Diphosphate  (cytosol)

9. Phosphatidylglycerol synthase (Ecoli)
   0.02 CDPdiacylglycerol (E coli) + Glycerol 3-phosphate ⇌ CMP C9H12N3O8P + H+ + 0.02 Phosphatidylglycerophosphate (Ecoli)  (cytosol)

10. Phosphatidylserine syntase (Ecoli)
   0.02 CDPdiacylglycerol (E coli) + L-Serine ⇌ CMP C9H12N3O8P + H+ + 0.02 Phosphatidylserine (Ecoli)  (cytosol)

11. Phosphatidylserine decarboxylase (Ecoli), EC 4.1.1.65
   H+ + 0.02 Phosphatidylserine (Ecoli) → CO2 + 0.02 Phosphatidylethanolamine (ecoli)  (cytosol)

12. Phosphatidylglycerol phosphate phosphatase (Ecoli), EC 3.1.3.27
   H2O + 0.02 Phosphatidylglycerophosphate (Ecoli) ⇌ 0.02 Phosphatidylglycerol (Ecoli) + Phosphate  (cytosol)

13. Cardiolipin Synthase (E.coli)
   0.04 Phosphatidylglycerol (Ecoli) ⇌ 0.02 Cardiolipin (Ecoli) + Glycerol  (cytosol)

14. Fatty acid biosynthesis (n-C14:1)
   Acetoacetyl-ACP + 16 H+ + 5 Malonyl-[acyl-carrier protein] + 11 NADPH → 5 Acyl carrier protein + 5 CO2 + 6 H2O + 11 NADP+ + Cis-tetradec-7-enoyl-[acyl-carrier protein] (n-C14:1)  (cytosol)

15. Fatty acid biosynthesis (n-C16:0)
   Acetoacetyl-ACP + 20 H+ + 6 Malonyl-[acyl-carrier protein] + 14 NADPH → 6 Acyl carrier protein + 6 CO2 + 7 H2O + 14 NADP+ + Palmitoyl-ACP (n-C16:0ACP)  (cytosol)

16. Fatty acid biosynthesis (n-C16:1)
   Acetoacetyl-ACP + 19 H+ + 6 Malonyl-[acyl-carrier protein] + 13 NADPH → 6 Acyl carrier protein + 6 CO2 + 7 H2O + Cis-hexadec-9-enoyl-[acyl-carrier protein] (n-C16:1) + 13 NADP+  (cytosol)

17. Fatty acid biosynthesis (n-C18:1)
   Acetoacetyl-ACP + 22 H+ + 7 Malonyl-[acyl-carrier protein] + 15 NADPH → 7 Acyl carrier protein + 7 CO2 + 8 H2O + 15 NADP+ + Cis-octadec-11-enoyl-[acyl-carrier protein] (n-C18:1)  (cytosol)

18. 3-hydroxy-myristoyl-ACP synthesis
   Dodecanoyl-ACP (n-C12:0ACP) + 2 H+ + Malonyl-[acyl-carrier protein] + NADPH → (R)-3-Hydroxytetradecanoyl-[acyl-carrier protein] + Acyl carrier protein + CO2 + NADP+  (cytosol)

19. Beta-ketoacyl-ACP synthase (2), EC 2.3.1.180
   Acetyl-CoA + H+ + Malonyl-[acyl-carrier protein] → Acetoacetyl-ACP + CO2 + CoA  (cytosol)

20. Malonyl-ACP decarboxylase, EC 2.3.1, 4.1.1.87
   H+ + Malonyl-[acyl-carrier protein] → Acetyl-ACP + CO2  (cytosol)

21. CDP-Diacylglycerol pyrophostatase (Ecoli)
   0.02 cdpdag1 + H2O → CMP C9H12N3O8P + 2 H+ + 0.02 Phosphatidate (E.coli)  (cytosol)